Reactions with no subsystem in Streptococcus pyogenes serotype M6 (strain ATCC BAA-946 / MGAS10394) (part 3 of 4)
Subsystem of Path2Models BMID000000141101, a genome-scale metabolic model of Streptococcus pyogenes serotype M6 (strain ATCC BAA-946 / MGAS10394). It holds 541 reactions and 348 genes.

reaction | equation | compartment | EC | gene rule | PMID
MNXR24313_i | a polycistronic tRNA precursor ⇌ a tRNA precursor with a 5' extension and a short 3' extension + a polycistronic tRNA precursor | intracellular | 3.1.26.12 | - | -
MNXR38001_i | a tRNA precursor with a 5' extension and a short 3' extension ⇌ a tRNA precursor with a 5' extension + a nucleoside monophosphate | intracellular | 3.1.13.5 | - | -
MNXR24308_i | a tRNA precursor with a 5' extension ⇌ a single-stranded RNA + an uncharged tRNA | intracellular | 3.1.26.5 | MetaCyc_GHNO_288_MONOMER | -
MNXR19663_i | RNase III mRNA processing substrate ⇌ RNase III processing product mRNA + 2 a single-stranded RNA | intracellular | 3.1.26.3 | MetaCyc_GHNO_528_MONOMER | -
MNXR19665_i | a tRNA precursor with a 5' extension and a short 3' extension ⇌ a single-stranded RNA + a tRNA precursor with a short 3' extension | intracellular | 3.1.26.5 | MetaCyc_GHNO_288_MONOMER | -
MNXR38002_i | a tRNA precursor with a short 3' extension ⇌ an uncharged tRNA + a nucleoside monophosphate | intracellular | 3.1.13.5 | - | -
MNXR38000_i | ribonucleoside diphosphate + an uncharged tRNA ⇌ a tRNA precursor with a short 3' extension + phosphate | intracellular | 2.7.7.56 | - | -
MNXR38004_i | a nucleoside monophosphate ⇌ mutated tRNA | intracellular | 3.1.13.1 | MetaCyc_GHNO_497_MONOMER | -
MNXR36848_i | a nucleoside monophosphate ⇌ RNase II degradation substrate mRNA | intracellular | 3.1.13.1 | MetaCyc_GHNO_497_MONOMER | -
MNXR61655_i | H2O + a RNA-DNA hybrid ⇌ DNA + a nucleoside monophosphate | intracellular | 3.1.26.4 | MetaCyc_GHNO_939_MONOMER or MetaCyc_GHNO_1649_MONOMER | -
MNXR36856_i | ATP + DNA ⇌ ADP + a double stranded DNA with 5'-terminal phosphate + phosphate | intracellular | 3.1.21.3 | MetaCyc_GHNO_1218_MONOMER or MetaCyc_GHNO_1219_MONOMER or MetaCyc_GHNO_1709_MONOMER | -
MNXR24306_i | a polycistronic tRNA precursor ⇌ a polycistronic tRNA precursor + a tRNA precursor with a 5' extension and a long 3' trailer | intracellular | 3.1.26.12 | - | -
diphosphate phosphohydrolase | H(+) + 2 phosphate ⇌ diphosphate(3-) + H2O | intracellular | 3.6.1.1 | MetaCyc_GHNO_401_MONOMER | -
MNXR20176_i | a biotinylated [BCCP monomer] + diphosphate(3-) + AMP ⇌ a [biotin-carboxyl-carrier protein monomer] + ATP + biotin | intracellular | 6.3.4.15 | MetaCyc_GHNO_1144_MONOMER | -
MNXR63932_i | H(+) + a 1,2-diacylglycerol-3-phosphate + CTP(3-) ⇌ diphosphate(3-) + a CDP-2,3,4-saturated-diacylglycerol | intracellular | 2.7.7.41 | MetaCyc_GHNO_1763_MONOMER | -
MNXR14612_i | diphosphate(3-) + RNA ⇌ RNA + ribonucleoside triphosphate | intracellular | 2.7.7.48, 2.7.7.6 | MetaCyc_GHNO_153_MONOMER or MetaCyc_GHNO_181_MONOMER or MetaCyc_GHNO_182_MONOMER or MetaCyc_GHNO_1458_MONOMER or MetaCyc_GHNO_1693_MONOMER | -
MNXR17217_i | RNA + ribonucleoside diphosphate ⇌ RNA + phosphate | intracellular | 2.7.7.56, 2.7.7.8 | MetaCyc_GHNO_1748_MONOMER | -
ATP:nucleoside-diphosphate phosphotransferase | H(+) + ATP + ribonucleoside diphosphate ⇌ ribonucleoside triphosphate + ADP | intracellular | 2.7.4.6 | MetaCyc_GHNO_745_MONOMER or MetaCyc_GHNO_854_MONOMER or MetaCyc_GHNO_855_MONOMER | -
MNXR24844_i | ATP + a tRNA precursor + 2 CTP(3-) ⇌ 3 diphosphate(3-) + a tRNA containing a 3' CCA end | intracellular | 2.7.7.72 | MetaCyc_GHNO_748_MONOMER | -
MNXR20224_i | acetate + ATP + a [citrate-lyase] (thiol form) ⇌ diphosphate(3-) + AMP + a [citrate-lyase] (acetyl form) | intracellular | 6.2.1.22 | MetaCyc_GHNO_959_MONOMER | -
MNXR20229_i | citrate + a [citrate-lyase] (acetyl form) ⇌ a [citrate-lyase] (citryl form) + acetate | intracellular | 2.8.3.10 | MetaCyc_GHNO_954_MONOMER or MetaCyc_GHNO_956_MONOMER | -
MNXR20228_i | oxaloacetate + a [citrate-lyase] (acetyl form) ⇌ a [citrate-lyase] (citryl form) | intracellular | 4.1.3.34 | MetaCyc_GHNO_954_MONOMER or MetaCyc_GHNO_955_MONOMER | -
O3-Acetyl-L-serine acetate-lyase (adding hydrogen sulfide) | 2 H(+) + acetate + L-selenocysteine zwitterion ⇌ H(+) + O-acetyl-L-serine zwitterion + hydrogen selenide | intracellular | 2.5.1.47 | MetaCyc_GHNO_1447_MONOMER | -
MNXR61935_i | H2O + 13-sophorosyloxydocosanoate 6',6''-diacetate ⇌ H(+) + acetate + 13-[O(2')-β-D-glucopyranosyl-β-D-glucopyranosyloxy]docosanoate O(6'')-acetate | intracellular | 3.1.1.6 | MetaCyc_GHNO_833_MONOMER | -
MNXR61934_i | H2O + 13-[O(2')-β-D-glucopyranosyl-β-D-glucopyranosyloxy]docosanoate O(6'')-acetate ⇌ H(+) + acetate + 13-[O(2')-β-D-glucopyranosyl-β-D-glucopyranosyloxy]docosanoate | intracellular | 3.1.1.6 | MetaCyc_GHNO_833_MONOMER | -
RXN-13889 | a sophorosyloxyfatty acid 6',6''-diacetate: + H2O ⇌ a sophorosyloxyfatty acid O(6'')-acetate: + acetate + H(+) | intracellular | - | MetaCyc_GHNO_833_MONOMER | -
RXN-13890 | a sophorosyloxyfatty acid O(6'')-acetate: + H2O ⇌ a sophorosyloxyfatty acid: + acetate + H(+) | intracellular | - | MetaCyc_GHNO_833_MONOMER | -
Acetic-ester acetylhydrolase | H2O + acetyl ester ⇌ H(+) + acetate + a primary alcohol | intracellular | 3.1.1.6 | MetaCyc_GHNO_833_MONOMER | -
Glycerophosphodiester glycerophosphohydrolase | H2O + glycerol 1-phosphodiester ⇌ H(+) + sn-glycerol 3-phosphate(2-) + a primary alcohol | intracellular | 3.1.4.46 | MetaCyc_GHNO_723_MONOMER | -
MNXR63926_i | thioredoxin + alkyl hydroperoxide ⇌ thioredoxin disulfide + H2O + a primary alcohol | intracellular | 1.11.1.15 | MetaCyc_GHNO_1847_MONOMER | -
MNXR61450_i | [protein]-disulfide + H2O + a primary alcohol ⇌ alkyl hydroperoxide + 2 peptidyl-cysteine | intracellular | 1.11.1.15 | MetaCyc_GHNO_1847_MONOMER | -
phosphate-monoester phosphohydrolase | a primary alcohol + phosphate ⇌ phosphate monoester (0) + H2O | intracellular | 3.1.3.1, 3.1.3.2 | MetaCyc_GHNO_1041_MONOMER or MetaCyc_GHNO_894_MONOMER or MetaCyc_GHNO_1684_MONOMER | -
6-Phospho-beta-D-galactoside 6-phosphogalactohydrolase | 6-phospho-beta-D-galactoside + H2O ⇌ D-galactose 6-phosphate + a primary alcohol | intracellular | 3.2.1.85 | MetaCyc_GHNO_1721_MONOMER | -
2'-Deoxyribonucleoside diphosphate:oxidized-thioredoxin 2'-oxidoreductase | thioredoxin + ribonucleoside diphosphate ⇌ thioredoxin disulfide + H2O + 2'-deoxyribonucleoside diphosphate | intracellular | 1.17.4.1 | MetaCyc_GHNO_428_MONOMER or MetaCyc_GHNO_430_MONOMER or MetaCyc_GHNO_1157_MONOMER or MetaCyc_GHNO_1158_MONOMER | -
MNXR64198_i | thioredoxin ⇌ thioredoxin disulfide + 2 e(-) | intracellular | - | - | -
MNXR63900_i | L-glutamine residue + sn-glycerol 3-phosphate(2-) ⇌ an ubiquinol + glycerone phosphate | intracellular | 1.1.5.3 | MetaCyc_GHNO_1500_MONOMER | -
MNXR63948_i | (S)-dihydroorotate + L-glutamine residue ⇌ an ubiquinol + orotate | intracellular | 1.3.5.2, 1.3.99.11 | - | -
MNXR61961_i | beta-D-glucose + L-glutamine residue ⇌ an ubiquinol + D-glucono-1,5-lactone | intracellular | 1.1.5.2 | - | -
Phosphoenolpyruvate:glycerone phosphotransferase | pyruvate + glycerone phosphate ⇌ glycerone + phosphoenolpyruvate | intracellular | 2.7.1.121 | MetaCyc_GHNO_518_MONOMER | -
MNXR61613_i | pyruvate + 3'-phospho-L-histidine ⇌ a [protein]-L-histidine + phosphoenolpyruvate | intracellular | 2.7.3.9 | MetaCyc_GHNO_1154_MONOMER | -
MNXR62005_i | 3'-phospho-L-histidine + alpha-lactose ⇌ lactose 6-phosphate + a [protein]-L-histidine | intracellular | 2.7.1.69 | MetaCyc_GHNO_244_MONOMER or MetaCyc_GHNO_245_MONOMER or MetaCyc_GHNO_246_MONOMER or MetaCyc_GHNO_555_MONOMER or MetaCyc_GHNO_596_MONOMER or MetaCyc_GHNO_597_MONOMER or MetaCyc_GHNO_598_MONOMER or MetaCyc_GHNO_600_MONOMER or MetaCyc_GHNO_738_MONOMER or MetaCyc_GHNO_1031_MONOMER or MetaCyc_GHNO_1110_MONOMER or MetaCyc_GHNO_1111_MONOMER or MetaCyc_GHNO_1112_MONOMER or MetaCyc_GHNO_1520_MONOMER or MetaCyc_GHNO_1521_MONOMER or MetaCyc_GHNO_1522_MONOMER or MetaCyc_GHNO_1546_MONOMER or MetaCyc_GHNO_1547_MONOMER or MetaCyc_GHNO_1548_MONOMER or MetaCyc_GHNO_1604_MONOMER or MetaCyc_GHNO_1722_MONOMER or MetaCyc_GHNO_1723_MONOMER or MetaCyc_GHNO_1751_MONOMER or MetaCyc_GHNO_1752_MONOMER or MetaCyc_GHNO_1778_MONOMER or MetaCyc_GHNO_1825_MONOMER or MetaCyc_GHNO_1826_MONOMER or MetaCyc_GHNO_1827_MONOMER or MetaCyc_GHNO_1865_MONOMER | -
MNXR61950_i | H2O + a [protein]-L-histidine + D-fructofuranose 1-phosphate(2-) ⇌ keto-D-fructose + 3'-phospho-L-histidine | intracellular | 2.7.1.69 | MetaCyc_GHNO_244_MONOMER or MetaCyc_GHNO_245_MONOMER or MetaCyc_GHNO_246_MONOMER or MetaCyc_GHNO_555_MONOMER or MetaCyc_GHNO_596_MONOMER or MetaCyc_GHNO_597_MONOMER or MetaCyc_GHNO_598_MONOMER or MetaCyc_GHNO_600_MONOMER or MetaCyc_GHNO_738_MONOMER or MetaCyc_GHNO_1031_MONOMER or MetaCyc_GHNO_1110_MONOMER or MetaCyc_GHNO_1111_MONOMER or MetaCyc_GHNO_1112_MONOMER or MetaCyc_GHNO_1520_MONOMER or MetaCyc_GHNO_1521_MONOMER or MetaCyc_GHNO_1522_MONOMER or MetaCyc_GHNO_1546_MONOMER or MetaCyc_GHNO_1547_MONOMER or MetaCyc_GHNO_1548_MONOMER or MetaCyc_GHNO_1604_MONOMER or MetaCyc_GHNO_1722_MONOMER or MetaCyc_GHNO_1723_MONOMER or MetaCyc_GHNO_1751_MONOMER or MetaCyc_GHNO_1752_MONOMER or MetaCyc_GHNO_1778_MONOMER or MetaCyc_GHNO_1825_MONOMER or MetaCyc_GHNO_1826_MONOMER or MetaCyc_GHNO_1827_MONOMER or MetaCyc_GHNO_1865_MONOMER | -
MNXR37417_i | H(+) + ADP + beta-D-fructofuranose 6-phosphate(2-) ⇌ keto-D-fructose + ATP | intracellular | 2.7.1.4 | MetaCyc_GHNO_1602_MONOMER | -
MNXR61610_i | sucrose + 3'-phospho-L-histidine ⇌ a [protein]-L-histidine + sugar phosphate | intracellular | 2.7.1.69 | MetaCyc_GHNO_244_MONOMER or MetaCyc_GHNO_245_MONOMER or MetaCyc_GHNO_246_MONOMER or MetaCyc_GHNO_555_MONOMER or MetaCyc_GHNO_596_MONOMER or MetaCyc_GHNO_597_MONOMER or MetaCyc_GHNO_598_MONOMER or MetaCyc_GHNO_600_MONOMER or MetaCyc_GHNO_738_MONOMER or MetaCyc_GHNO_1031_MONOMER or MetaCyc_GHNO_1110_MONOMER or MetaCyc_GHNO_1111_MONOMER or MetaCyc_GHNO_1112_MONOMER or MetaCyc_GHNO_1520_MONOMER or MetaCyc_GHNO_1521_MONOMER or MetaCyc_GHNO_1522_MONOMER or MetaCyc_GHNO_1546_MONOMER or MetaCyc_GHNO_1547_MONOMER or MetaCyc_GHNO_1548_MONOMER or MetaCyc_GHNO_1604_MONOMER or MetaCyc_GHNO_1722_MONOMER or MetaCyc_GHNO_1723_MONOMER or MetaCyc_GHNO_1751_MONOMER or MetaCyc_GHNO_1752_MONOMER or MetaCyc_GHNO_1778_MONOMER or MetaCyc_GHNO_1825_MONOMER or MetaCyc_GHNO_1826_MONOMER or MetaCyc_GHNO_1827_MONOMER or MetaCyc_GHNO_1865_MONOMER | -
MNXR19579_i | H(+) + a protein N-phospho-L-histidine + ADP ⇌ ATP + a [protein]-L-histidine | intracellular | 2.7.13.3 | MetaCyc_GHNO_367_MONOMER | -
RXN-13805 | hexadecanedioyl-CoA: C37H60N7O19P3S + sn-glycerol 3-phosphate(2-) ⇌ CoA + 1-C16:0-DCA-2-LPA: C19H35O9P | intracellular | - | MetaCyc_GHNO_103_MONOMER or MetaCyc_GHNO_784_MONOMER | -
MNXR62064_i | an MDO-6-(glycerophospho)-D-glucose + 1,2-diacyl-sn-glycerol ⇌ an MDO-O-glucose + sn-glycerol 3-phosphate(2-) | intracellular | 2.7.8.20 | MetaCyc_GHNO_683_MONOMER or MetaCyc_GHNO_696_MONOMER | -
MNXR20623_i | an MDO-6-(glycerophospho)-D-glucose + an MDO-O-glucose ⇌ an MDO-6-(glycerophospho)-D-glucose + an MDO-O-glucose | intracellular | 2.7.8.21 | MetaCyc_GHNO_683_MONOMER or MetaCyc_GHNO_696_MONOMER | -
MNXR63889_i | H(+) + ADP + 3-(3-sn-phosphatidyl)-sn-glycerol 1-phosphate ⇌ ATP + sn-glycerol 3-phosphate(2-) | intracellular | - | MetaCyc_GHNO_648_MONOMER | -
MNXR63856_i | sn-glycerol 1-phosphate(2-) + a diacylglycerol prolipoprotein ⇌ a prolipoprotein + sn-glycerol 3-phosphate(2-) | intracellular | - | MetaCyc_GHNO_564_MONOMER | -
MNXR61799_i | a prolipoprotein + H2O ⇌ a cleaved lipoprotein signal peptide + lipoprotein | intracellular | 3.4.23.36 | MetaCyc_GHNO_712_MONOMER | -
Acetyl-CoA:citrate CoA-transferase | citrate + acetyl-CoA(4-) ⇌ (3S)-citryl-CoA(6-) + acetate | intracellular | 2.8.3.10 | MetaCyc_GHNO_956_MONOMER | -
MNXR20227_i | 6 H2O + a [citrate-lyase] (acetyl form) ⇌ 6 acetate + a [citrate-lyase] (thiol form) | intracellular | 3.1.2.16 | - | -
MNXR19391_i | S-acetylphosphopantotheine(2-) + a [citrate-lyase] (thiol form) ⇌ D-pantetheine 4'-phosphate + a [citrate-lyase] (acetyl form) | intracellular | 2.3.1.49 | - | -
MNXR61616_i | 2 H(+) + a citrate lyase apo-[acyl-carrier protein] + 2'-(5''-triphosphoribosyl)-3'-dephospho-CoA ⇌ diphosphate(3-) + a citrate lyase holo-[acyl-carrier protein] | intracellular | 2.7.7.61 | MetaCyc_GHNO_957_MONOMER | -
MNXR63196_i | 2 H(+) + diphosphate(3-) + AMP + a [tRNAIle2]-2-lysidine34 ⇌ a [tRNAIle2]-cytidine34 + ATP + L-lysinium(1+) | intracellular | 6.3.4.19 | MetaCyc_GHNO_11_MONOMER | -
MNXR63945_i | H(+) + diphosphate(3-) + GTP ⇌ H(+) + guanosine 3'-diphosphate 5'-triphosphate + H2O | intracellular | 3.1.7.2 | MetaCyc_GHNO_1774_MONOMER | -
MNXR24017_i | diphosphate(3-) + a carboxy-adenylated-[ThiS sulfur-carrier protein] ⇌ a ThiS sulfur-carrier protein + ATP | intracellular | 2.7.7.73 | - | -
MNXR24802_i | 2-iminoacetate + 1-deoxy-D-xylulose 5-phosphate(2-) + a thiocarboxy-adenylated-[ThiS-Protein] ⇌ a ThiS sulfur-carrier protein + 2 H2O + (R,Z)- 2-(2-carboxy-4-methylthiazol-5(2H)-ylidene)ethyl phosphate | intracellular | 2.8.1.10 | - | -
MNXR64146_i | diphosphate(3-) + AMP + a (R)-2-hydroxy straight chain 2,3,4-saturated fatty acyl CoA ⇌ CoA + ATP + a (R)-2-hydroxy straight chain 2,3,4-saturated fatty acid | intracellular | 6.2.1.- | - | -
ATP:3'-dephospho-CoA 5-triphosphoribosyltransferase | adenine + 2'-(5''-triphosphoribosyl)-3'-dephospho-CoA ⇌ ATP + 3'-dephospho-CoA(2-) | intracellular | 2.7.8.25 | MetaCyc_GHNO_947_MONOMER | -
MNXR24137_i | uracil + an AP(apurinic or apyrimidinic) site created by glycosylic bond cleavage ⇌ a DNA with uracil | intracellular | 3.2.2.27 | MetaCyc_GHNO_468_MONOMER or MetaCyc_GHNO_782_MONOMER | -
MNXR24028_i | H2O + arsenite(1-) + an oxidized glutaredoxin ⇌ a reduced glutaredoxin + arsenate(2-) | intracellular | 1.20.4.1 | MetaCyc_GHNO_420_MONOMER or MetaCyc_GHNO_771_MONOMER | -
MNXR20655_i | 2 glutathione + an oxidized glutaredoxin ⇌ glutathione disulfide(2-) + a reduced glutaredoxin | intracellular | 1.8.4.- | - | -
MNXR37677_i | purine ribonucleoside + arsenate(2-) ⇌ ribose-1-arsenate + purine nucleobase | intracellular | 2.4.2.1 | MetaCyc_GHNO_772_MONOMER or MetaCyc_GHNO_773_MONOMER | -
RXN-14029 | a purine 2'-deoxyribonucleoside: + phosphate ⇌ purine nucleobase + 2-deoxy-alpha-D-ribose 1-phosphate(2-) | intracellular | - | MetaCyc_GHNO_772_MONOMER or MetaCyc_GHNO_773_MONOMER | -
MNXR37237_i | purine ribonucleoside + phosphate ⇌ alpha-D-ribose 1-phosphate(2-) + purine nucleobase | intracellular | 2.4.2.1 | MetaCyc_GHNO_772_MONOMER or MetaCyc_GHNO_773_MONOMER | -
MNXR62752_i | a [lipoyl-carrier protein] N6-lipoyl-L-lysine + glycine cleavage system lipoyl carrier ⇌ a [glycine-cleavage complex H protein] N6-lipoyl-L-lysine + lipoylprotein | intracellular | 2.3.1.200 | - | -
MNXR5047_i | H2O + thiamine(1+) monophosphate(2-) ⇌ thiamine(1+) + phosphate | intracellular | 3.1.3.2 | MetaCyc_GHNO_894_MONOMER or MetaCyc_GHNO_1684_MONOMER | -
MNXR57101_i | H(+) + AMP + Thiamine diphosphate ⇌ ATP + thiamine(1+) | intracellular | 2.7.6.2 | MetaCyc_GHNO_307_MONOMER | -
MNXR62024_i | H(+) + isobutyryl-CoA + FAD ⇌ H(+) + FADH2 + methylacrylyl-CoA | intracellular | 1.3.8.- | - | -
MNXR62029_i | H2O + methylacrylyl-CoA ⇌ 3-hydroxy-2-methylpropanoyl-CoA(4-) | intracellular | 4.2.1.17 | MetaCyc_GHNO_1563_MONOMER | -
3-Hydroxy-2-methylpropanoyl-CoA hydrolase | H(+) + CoA + 3-hydroxy-2-isobutyrate ⇌ 3-hydroxy-2-methylpropanoyl-CoA(4-) + H2O | intracellular | 3.1.2.4 | MetaCyc_GHNO_1563_MONOMER | -
MNXR61852_i | H(+) + ADP + phosphate + malonyl-CoA ⇌ acetyl-CoA(4-) + ATP + bicarbonate | intracellular | 6.4.1.2 | MetaCyc_GHNO_951_MONOMER or MetaCyc_GHNO_1551_MONOMER or MetaCyc_GHNO_1552_MONOMER or MetaCyc_GHNO_1553_MONOMER or MetaCyc_GHNO_1555_MONOMER | -
MNXR20175_i | H(+) + a carboxylated-biotinylated [BCCP dimer] + ADP + phosphate ⇌ ATP + bicarbonate + a biotinylated [BCCP dimer] | intracellular | 6.3.4.14 | - | -
MNXR63875_i | a biotinylated [BCCP dimer] + malonyl-CoA ⇌ a carboxylated-biotinylated [BCCP dimer] + acetyl-CoA(4-) | intracellular | 6.4.1.2 | MetaCyc_GHNO_951_MONOMER or MetaCyc_GHNO_1551_MONOMER or MetaCyc_GHNO_1552_MONOMER or MetaCyc_GHNO_1553_MONOMER or MetaCyc_GHNO_1555_MONOMER | -
MNXR22346_i | H2O + 3-[(3aS,4S,5R,7aS)-5-hydroxy-7a-methyl-1-oxo-octahydro-1H-inden-4-yl]-3-oxopropanoyl-CoA ⇌ H(+) + 3-[(3aS,4S,5R,7aS)-5-hydroxy-7a-methyl-1-oxo-octahydro-1H-indene-4-carboxylate + acetyl-CoA(4-) | intracellular | 3.1.2.- | - | -
MNXR62625_i | CoA + β-ketovaleryl-CoA ⇌ acetyl-CoA(4-) + propanoyl-CoA | intracellular | 2.3.1.9 | MetaCyc_GHNO_216_MONOMER or MetaCyc_GHNO_522_MONOMER or MetaCyc_GHNO_1462_MONOMER | -
MNXR62028_i | CoA + 2-methylacetoacetyl-CoA(4-) ⇌ acetyl-CoA(4-) + propanoyl-CoA | intracellular | 2.3.1.9 | MetaCyc_GHNO_216_MONOMER or MetaCyc_GHNO_522_MONOMER or MetaCyc_GHNO_1462_MONOMER | -
MNXR61851_i | CoA + acetoacetyl-CoA ⇌ 2 acetyl-CoA(4-) | intracellular | 2.3.1.9 | MetaCyc_GHNO_216_MONOMER or MetaCyc_GHNO_522_MONOMER or MetaCyc_GHNO_1462_MONOMER | -
MNXR61984_i | H2O + acetyl-CoA(4-) + acetoacetyl-CoA ⇌ H(+) + CoA + (3S)-3-hydroxy-3-methylglutaryl-CoA(5-) | intracellular | 2.3.3.10 | MetaCyc_GHNO_761_MONOMER | -
acetyl-CoA:phosphinothricin N-acetyltransferase | H(+) + CoA + N-acetylphosphinatothricinate(2-) ⇌ acetyl-CoA(4-) + phosphinothricin(1-) | intracellular | 2.3.1.183 | MetaCyc_GHNO_922_MONOMER | -
MNXR63950_i | CoA + 3-oxo-5,6-dehydrosuberyl-CoA ⇌ acetyl-CoA(4-) + 2,3-dehydroadipyl-CoA | intracellular | 2.3.1.16, 2.3.1.n11 | MetaCyc_GHNO_216_MONOMER | -
MNXR63951_i | H2O + 2,3-dehydroadipyl-CoA ⇌ 3-hydroxyadipyl-CoA | intracellular | 4.2.1.17 | MetaCyc_GHNO_1563_MONOMER | -
MNXR63213_i | CoA + 3-oxoadipyl-CoA(5-) ⇌ acetyl-CoA(4-) + succinyl-CoA | intracellular | 2.3.1.174 | MetaCyc_GHNO_1462_MONOMER | -
MNXR19372_i | CoA + a ribosomal protein-N-acetyl-L-alanine ⇌ acetyl-CoA(4-) + a ribosomal protein-L-alanine | intracellular | 2.3.1.128 | MetaCyc_GHNO_1137_MONOMER or MetaCyc_GHNO_1676_MONOMER | -
MNXR22800_i | 2 a biotinylated [BCCP monomer] ⇌ a biotinylated [BCCP dimer] | intracellular | - | - | -
MNXR24226_i | H(+) + NH4(+) ⇌ NH4(+) | intracellular | - | - | -
MNXR63351_i | 2 H(+) + H2O + dioxygen + 4-Imidazolone-5-propanoate ⇌ NH4(+) + formate + 4-oxoglutaramate | intracellular | - | - | -
glycinamide ribonucleotide transformylase | H(+) + N(2)-formyl-N(1)-(5-phospho-D-ribosyl)glycinamide(2-) + ADP + phosphate ⇌ ATP + formate + N(1)-(5-phospho-D-ribosyl)glycinamide(1-) | intracellular | 2.1.2.- | MetaCyc_GHNO_114_MONOMER | -
MNXR22864_i | H2O + formyl-isoglutamine ⇌ formate + L-isoglutamine | intracellular | - | - | -
MNXR22734_i | ADP + an N10-formyl-tetrahydrofolate + phosphate ⇌ a tetrahydrofolate-glutamate + ATP + formate | intracellular | 6.3.4.3 | MetaCyc_GHNO_976_MONOMER or MetaCyc_GHNO_1853_MONOMER | -
Formyl-L-methionyl peptide amidohydrolase | H2O + formyl-L-methionyl peptide ⇌ H(+) + formate + methionyl peptide | intracellular | 3.5.1.88 | MetaCyc_GHNO_751_MONOMER or MetaCyc_GHNO_1757_MONOMER | -
GTP 7,8-8,9-dihydrolase | H2O + GTP ⇌ H(+) + formate + 7,8-dihydroneopterin 3'-triphosphate(4-) | intracellular | 3.5.4.16 | MetaCyc_GHNO_879_MONOMER | -
MNXR37108_i | a tetrahydrofolate-glutamate + ATP + L-glutamate ⇌ a tetrahydrofolate-glutamate + ADP + phosphate | intracellular | 6.3.2.17 | - | -
MNXR21402_i | N-acetylmuramoyl-L-alanyl-D-isoglutaminyl-N-(β-D-asparatyl)-L-lysyl-D-alanine-diphosphoundecaprenyl-N-acetylglucosamine + NH4(+) ⇌ N-acetylmuramoyl-L-alanyl-D-isoglutaminyl-N-(β-D-asparaginyl)-L-lysyl-D-alanine-diphosphoundecaprenyl-N-acetylglucosamine + H2O | intracellular | - | - | -
MNXR62355_i | H(+) + a peptidoglycan dimer (tetrapeptide) + Undecaprenyl diphosphate ⇌ 2 N-acetylmuramoyl-L-alanyl-D-isoglutaminyl-N-(β-D-asparaginyl)-L-lysyl-D-alanine-diphosphoundecaprenyl-N-acetylglucosamine | intracellular | 2.4.1.129 | - | -
MNXR21404_i | H(+) + N-acetylmuramoyl-L-alanyl-D-glutamyl-L-lysyl-D-alanine-diphosphoundecaprenyl-N-acetylglucosamine + NH4(+) ⇌ H(+) + N-acetylmuramoyl-L-alanyl-D-isoglutaminyl-L-lysyl-D-alanyl-diphosphoundecaprenyl-N-acetylglucosamine + H2O | intracellular | - | - | -
MNXR21403_i | H(+) + N-acetylmuramoyl-L-alanyl-D-isoglutaminyl-N-(β-D-asparatyl)-L-lysyl-D-alanine-diphosphoundecaprenyl-N-acetylglucosamine + ADP + phosphate ⇌ N-acetylmuramoyl-L-alanyl-D-isoglutaminyl-L-lysyl-D-alanyl-diphosphoundecaprenyl-N-acetylglucosamine + ATP + D-aspartate(1-) | intracellular | 6.3.1.12 | - | -
MNXR37249_i | H2O + 4-aminoimidazole ⇌ 2 H(+) + NH4(+) + 4-imidazolone | intracellular | 3.5.4.8 | - | -
MNXR37275_i | H(+) + H2O + 4-imidazolone ⇌ N-formimidoylglycine zwitterion | intracellular | 3.5.2.- | - | -
MNXR61966_i | H(+) + NH4(+) + a 5-oxoprolyl-peptide ⇌ an L-glutaminyl-peptide | intracellular | 2.3.2.5 | MetaCyc_GHNO_499_MONOMER | -
D-Amino-acid:oxygen oxidoreductase (deaminating) | H2O + dioxygen + a D-amino acid ⇌ NH4(+) + hydrogen peroxide + a 2-oxocarboxylate | intracellular | 1.4.3.2, 1.4.3.3 | MetaCyc_GHNO_819_MONOMER | -
MNXR62931_i | H(+) + 2-iminoacetate + H2O ⇌ NH4(+) + glyoxylate | intracellular | 1.4.3.19 | - | -
sarcosine:oxygen oxidoreductase (deaminating) | H2O + sarcosine + dioxygen ⇌ hydrogen peroxide + methylammonium + glyoxylate | intracellular | 1.4.3.19 | MetaCyc_GHNO_819_MONOMER | -
N-ethylglycine:oxygen oxidoreductase (deaminating) | H2O + N-ethylglycine zwitterion + dioxygen ⇌ hydrogen peroxide + glyoxylate + ethylamine | intracellular | 1.4.3.19 | MetaCyc_GHNO_819_MONOMER | -
D-alanine:oxygen oxidoreductase (deaminating) | NH4(+) + hydrogen peroxide + pyruvate ⇌ D-alanine zwitterion + H2O + dioxygen | intracellular | 1.4.3.19, 1.4.3.3 | - | -
MNXR21182_i | 4 H2O + 2 a peptidoglycan dimer (mycobacteria) ⇌ H(+) + a peptidoglycan with D,D cross-links (mycobacteria) + 4 D-alanine zwitterion + ω, mono-trans,octa-cis-decaprenyl diphosphate | intracellular | - | - | -
MNXR21372_i | H(+) + ω, mono-trans,octa-cis-decaprenyl diphosphate + a peptidoglycan dimer (mycobacteria) ⇌ 2 N-acetylglucosamine--N-acetylmuramyl-(pentapeptide) pyrophosphoryl-decaprenol | intracellular | 2.4.1.- | - | -
MNXR62270_i | H(+) + N-acetylglucosamine--N-acetylmuramyl-(pentapeptide) pyrophosphoryl-decaprenol + UDP ⇌ N-acetylmuramoyl-pentapeptide-diphospho-decaprenol + UDP-N-acetyl-alpha-D-glucosamine(2-) | intracellular | 2.4.1.227 | MetaCyc_GHNO_1333_MONOMER | -
MNXR62269_i | UDP-N-acetylmuramoyl-L-alanyl-D-glutamyl-6-carboxy-L-lysyl-D-alanyl-D-alanine + trans,octacis-decaprenyl phosphate ⇌ N-acetylmuramoyl-pentapeptide-diphospho-decaprenol + UMP(2-) | intracellular | 2.7.8.- | MetaCyc_GHNO_1484_MONOMER | -
MNXR37391_i | ditrans,octacis-undecaprenyl phosphate + UDP-N-acetylmuramoyl-L-alanyl-γ-D-glutamyl-L-lysyl-D-alanine ⇌ N-acetylmuramoyl-L-alanyl-γ-D-glutamyl-L-lysyl- D-alanyl-diphosphoundecaprenol + UMP(2-) | intracellular | 2.7.8.13 | MetaCyc_GHNO_1484_MONOMER | -
MNXR62354_i | H(+) + N-acetylmuramoyl-L-alanyl-D-glutamyl-L-lysyl-D-alanine-diphosphoundecaprenyl-N-acetylglucosamine + UDP ⇌ N-acetylmuramoyl-L-alanyl-γ-D-glutamyl-L-lysyl- D-alanyl-diphosphoundecaprenol + UDP-N-acetyl-alpha-D-glucosamine(2-) | intracellular | 2.4.1.227 | MetaCyc_GHNO_1333_MONOMER | -
MNXR62417_i | UDP + N-acetyl-α-D-glucosaminide- ⇌ UDP-N-acetyl-alpha-D-glucosamine(2-) + β-D-glucuronosyl- | intracellular | 2.4.1.212 | MetaCyc_GHNO_1951_MONOMER | -
MNXR61556_i | UDP + β-D-glucuronosyl- ⇌ UDP-alpha-D-glucuronate(3-) + N-acetyl-α-D-glucosaminide- | intracellular | 2.4.1.212 | MetaCyc_GHNO_1951_MONOMER | -
MNXR36198_i | UDP-N-acetylmuramoyl-L-alanyl-gamma-D-glutamyl-L-lysyl-D-alanyl-D-alanine(3-) + ditrans,octacis-undecaprenyl phosphate ⇌ undecaprenyldiphosphonato-N-acetylmuramoyl-L-alanyl-D-gamma-glutamyl-L-lysyl-D-alanyl-D-alanine + UMP(2-) | intracellular | 2.7.8.13 | MetaCyc_GHNO_1484_MONOMER | -
RXN-14025 | UMP(2-) + H2O ⇌ uridine + phosphate | intracellular | - | - | -
MNXR21181_i | 4 H2O + 2 a peptidoglycan dimer (mycobacteria) ⇌ H(+) + a peptidoglycan with L,D cross-links (mycobacteria) + 4 D-alanine zwitterion + ω, mono-trans,octa-cis-decaprenyl diphosphate | intracellular | - | - | -
MNXR62356_i | H(+) + a peptidoglycan tetramer with L,D cross-links (L-lys-D-Asn-L-Lys) + 4 D-alanine zwitterion + Undecaprenyl diphosphate ⇌ 2 a peptidoglycan dimer (tetrapeptide) + 3 H2O | intracellular | 3.4.16.- | - | -
MNXR35070_i | D-alanine zwitterion + UDP-N-acetylmuramoyl-L-alanyl-γ-D-glutamyl-L-lysyl-D-alanine ⇌ UDP-N-acetylmuramoyl-L-alanyl-gamma-D-glutamyl-L-lysyl-D-alanyl-D-alanine(3-) + H2O | intracellular | 3.4.17.14 | - | -
MNXR26369_i | H(+) + UDP-N-acetylmuramoyl-L-alanyl-gamma-D-glutamyl-L-lysyl-D-alanyl-D-alanine(3-) + ADP + phosphate ⇌ ATP + D-alanyl-D-alanine + UDP-N-acetylmuramoyl-L-alanyl-D-gamma-glutamyl-L-lysine(3-) | intracellular | 6.3.2.10 | MetaCyc_GHNO_1244_MONOMER | -
MNXR61514_i | UDP-N-acetylmuramoyl-L-alanyl-gamma-D-glutamyl-L-lysyl-D-alanyl-D-alanine(3-) + Ala-tRNA(Ala) ⇌ UDP-N-acetylmuramoyl-L-alanyl-gamma-D-glutamyl-N(6)-(L-alanyl)-L-lysyl-D-alanyl-D-alaninate + tRNA(Ala) | intracellular | 2.3.2.10 | MetaCyc_GHNO_969_MONOMER | -